Starch and sucrose metabolism - Exiguobacterium sp. Helios
KEGG pathway exh00500
Organism: Exiguobacterium sp. Helios (Prokaryotes > Bacteria > Bacilli > Exiguobacterium)
Genes are placed on KEGG's reference pathway by orthology. The organism may not use every step.
Only part of this genome's gene assignments is listed here.
Class: Metabolism > Carbohydrate metabolism

## Reactions
ADP-glucose => Amylose. ADP-glucose + Amylose <=> ADP + Amylose (R02421, EC 2.4.1.21). Catalysed by starch synthase: glgA (HNY42_04940).
D-Glucose 1-phosphate => UDP-glucose. UTP + D-Glucose 1-phosphate <=> Diphosphate + UDP-glucose (R00289, EC 2.7.7.9). Catalysed by UTP--glucose-1-phosphate uridylyltransferase: galU (HNY42_14710), galU (HNY42_14870).
Starch => D-Glucose 1-phosphate. Starch + Orthophosphate <=> Amylose + D-Glucose 1-phosphate (R02111, EC 2.4.1.1). Catalysed by pullulanase: pulA (HNY42_00325), pulA (HNY42_05640), pulA (HNY42_13085).
D-Glucose => D-Glucose 6-phosphate. ATP + D-Glucose <=> ADP + D-Glucose 6-phosphate (R00299, EC 2.7.1.2). Catalysed by glucokinase: HNY42_05940.
alpha,alpha-Trehalose => alpha,alpha'-Trehalose 6-phosphate. alpha,alpha-Trehalose + Protein N(pi)-phospho-L-histidine <=> alpha,alpha'-Trehalose 6-phosphate + Protein histidine (R02780, EC 2.7.1.201). Catalysed by sugar PTS system EIIA component: HNY42_14260; trehalose PTS system EIIBC or EIIBCA component: treP (HNY42_15210).
Cellobiose => 6-Phospho-beta-D-glucosyl-(1,4)-D-glucose. Protein N(pi)-phospho-L-histidine + Cellobiose <=> Protein histidine + 6-Phospho-beta-D-glucosyl-(1,4)-D-glucose (R11172, EC 2.7.1.205). Catalysed by cellobiose PTS system EIIC component: HNY42_08830.
Starch <=> Dextrin + Maltose (R02112, EC 3.2.1.1). Catalysed by alpha-amylase: HNY42_05855, amyS (HNY42_06445).
Maltose => D-Glucose + beta-D-Glucose 1-phosphate. Maltose + Orthophosphate <=> D-Glucose + beta-D-Glucose 1-phosphate (R01555, EC 2.4.1.8). Catalysed by maltose phosphorylase: HNY42_05355.
Maltose => Maltose 6'-phosphate. Protein N(pi)-phospho-L-histidine + Maltose <=> Protein histidine + Maltose 6'-phosphate (R04111, EC 2.7.1.208). Catalysed by sugar PTS system EIIA component: HNY42_14260.
Maltodextrin => Maltose. Maltodextrin + H2O <=> Maltose (R11262, EC 3.2.1.1). Catalysed by alpha-amylase: HNY42_05855, amyS.
D-Fructose => D-Fructose 6-phosphate. ATP + D-Fructose <=> ADP + D-Fructose 6-phosphate (R00760, EC 2.7.1.4). Catalysed by fructokinase: HNY42_00620.

## Modules complete in this genome
Glycogen biosynthesis, glucose-1P => glycogen/starch (M00854)
